# 2-Oxocarboxylic acid metabolism - Pantoea dispersa
KEGG pathway pdip01210
Organism: Pantoea dispersa (Prokaryotes > Bacteria > Enterobacteria > Pantoea)
The steps and any description are KEGG's general ones. This genome's genes are matched to them by orthology.
Only part of this genome's gene assignments is listed here.
Class: Pathway map

[Valine/isoleucine biosynthesis, pyruvate => valine / 2-oxobutanoate => isoleucine (module M00019, complete in this genome)]
Step 1: Pyruvate => (S)-2-Acetolactate. (S)-2-Acetolactate + CO2 <=> 2 Pyruvate (R00226, EC 2.2.1.6). Catalysed by acetolactate synthase I/II/III large subunit: ilvI (KFZ74_16620); acetolactate synthase I/III small subunit: ilvN (KFZ74_16615); acetolactate synthase II small subunit: ilvM (KFZ74_00635).
Step 2: (S)-2-Acetolactate <=> 3-Hydroxy-3-methyl-2-oxobutanoic acid (R05071, EC 1.1.1.86). Catalysed by ketol-acid reductoisomerase: ilvC (KFZ74_00660).
Step 3: 3-Hydroxy-3-methyl-2-oxobutanoic acid => (R)-2,3-Dihydroxy-3-methylbutanoate. (R)-2,3-Dihydroxy-3-methylbutanoate + NADP+ <=> 3-Hydroxy-3-methyl-2-oxobutanoic acid + NADPH + H+ (R04440, EC 1.1.1.86). Catalysed by ketol-acid reductoisomerase: ilvC.
* Alternative to steps 2-3: (S)-2-Acetolactate => (R)-2,3-Dihydroxy-3-methylbutanoate. (R)-2,3-Dihydroxy-3-methylbutanoate + NADP+ <=> (S)-2-Acetolactate + NADPH + H+ (R04439, EC 1.1.1.86). Catalysed by ketol-acid reductoisomerase: ilvC.
Step 4: (R)-2,3-Dihydroxy-3-methylbutanoate => 3-Methyl-2-oxobutanoic acid. (R)-2,3-Dihydroxy-3-methylbutanoate <=> 3-Methyl-2-oxobutanoic acid + H2O (R04441, EC 4.2.1.9). Catalysed by dihydroxy-acid dehydratase: ilvD (KFZ74_00645).
Step 5: 3-Methyl-2-oxobutanoic acid <=> L-Valine. Reaction R01214.
Step 6: New starting compound: 2-Oxobutanoate => (S)-2-Aceto-2-hydroxybutanoate. Pyruvate + 2-Oxobutanoate <=> (S)-2-Aceto-2-hydroxybutanoate + CO2 (R08648, EC 2.2.1.6). Catalysed by acetolactate synthase I/II/III large subunit: ilvI; acetolactate synthase I/III small subunit: ilvN; acetolactate synthase II small subunit: ilvM.
Step 7: (S)-2-Aceto-2-hydroxybutanoate <=> (R)-3-Hydroxy-3-methyl-2-oxopentanoate (R05069, EC 1.1.1.86). Catalysed by ketol-acid reductoisomerase: ilvC.
Step 8: (R)-3-Hydroxy-3-methyl-2-oxopentanoate => (R)-2,3-Dihydroxy-3-methylpentanoate. (R)-2,3-Dihydroxy-3-methylpentanoate + NADP+ <=> (R)-3-Hydroxy-3-methyl-2-oxopentanoate + NADPH + H+ (R05068, EC 1.1.1.86). Catalysed by ketol-acid reductoisomerase: ilvC.
Step 9: (R)-2,3-Dihydroxy-3-methylpentanoate => (S)-3-Methyl-2-oxopentanoic acid. (R)-2,3-Dihydroxy-3-methylpentanoate <=> (S)-3-Methyl-2-oxopentanoic acid + H2O (R05070, EC 4.2.1.9). Catalysed by dihydroxy-acid dehydratase: ilvD.
Step 10: (S)-3-Methyl-2-oxopentanoic acid <=> L-Isoleucine. Reaction R02199.

[Citrate cycle, first carbon oxidation, oxaloacetate => 2-oxoglutarate (module M00010, complete in this genome)]
Step 1: Oxaloacetate + Acetyl-CoA => Citrate. Citrate + CoA <=> Acetyl-CoA + H2O + Oxaloacetate (R00351, EC 2.3.3.1). Catalysed by citrate synthase: KFZ74_14185.
Step 2: Citrate => Isocitrate. Citrate <=> cis-Aconitate + H2O (R01325, EC 4.2.1.3). Catalysed by aconitate hydratase 2 / 2-methylisocitrate dehydratase: acnB (KFZ74_16415); aconitate hydratase A / 2-methylisocitrate dehydratase: acnA (KFZ74_10035). Then: Isocitrate <=> cis-Aconitate + H2O (R01900, EC 4.2.1.3). Catalysed by aconitate hydratase 2 / 2-methylisocitrate dehydratase: acnB; aconitate hydratase A / 2-methylisocitrate dehydratase: acnA. Alternatively: Citrate <=> Isocitrate (R01324, EC 4.2.1.3). Catalysed by aconitate hydratase 2 / 2-methylisocitrate dehydratase: acnB; aconitate hydratase A / 2-methylisocitrate dehydratase: acnA.
Step 3: Isocitrate => 2-Oxoglutarate. Isocitrate + NADP+ <=> Oxalosuccinate + NADPH + H+ (R01899, EC 1.1.1.42). Catalysed by isocitrate dehydrogenase: icd (KFZ74_12195). Then: Oxalosuccinate <=> 2-Oxoglutarate + CO2 (R00268, EC 1.1.1.42). Catalysed by isocitrate dehydrogenase: icd. Alternatively: Isocitrate + NADP+ <=> 2-Oxoglutarate + CO2 + NADPH + H+ (R00267, EC 1.1.1.42). Catalysed by isocitrate dehydrogenase: icd.

[Ornithine biosynthesis, glutamate => ornithine (module M00028, complete in this genome)]
Step 1: L-Glutamate => N-Acetyl-L-glutamate. Acetyl-CoA + L-Glutamate <=> CoA + N-Acetyl-L-glutamate (R00259, EC 2.3.1.1). Catalysed by amino-acid N-acetyltransferase: argA (KFZ74_04320).
Step 2: N-Acetyl-L-glutamate => N-Acetyl-L-glutamate 5-phosphate. ATP + N-Acetyl-L-glutamate <=> ADP + N-Acetyl-L-glutamate 5-phosphate (R02649, EC 2.7.2.8). Catalysed by acetylglutamate kinase: argB (KFZ74_00520).
Step 3: N-Acetyl-L-glutamate 5-phosphate => N-Acetyl-L-glutamate 5-semialdehyde. N-Acetyl-L-glutamate 5-semialdehyde + Orthophosphate + NADP+ <=> N-Acetyl-L-glutamate 5-phosphate + NADPH + H+ (R03443, EC 1.2.1.38). Catalysed by N-acetyl-gamma-glutamyl-phosphate reductase: argC (KFZ74_00515).
Step 4: N-Acetyl-L-glutamate 5-semialdehyde => N-Acetylornithine. N-Acetylornithine + 2-Oxoglutarate <=> N-Acetyl-L-glutamate 5-semialdehyde + L-Glutamate (R02283, EC 2.6.1.11). Catalysed by acetylornithine/N-succinyldiaminopimelate aminotransferase: KFZ74_01365.
Step 5: N-Acetylornithine => L-Ornithine. N-Acetylornithine + H2O <=> Acetate + L-Ornithine (R00669, EC 3.5.1.16). Catalysed by acetylornithine deacetylase: KFZ74_21465.

[Leucine biosynthesis, 2-oxoisovalerate => 2-oxoisocaproate (module M00432, complete in this genome)]
Step 1: 3-Methyl-2-oxobutanoic acid + Acetyl-CoA => alpha-Isopropylmalate. alpha-Isopropylmalate + CoA <=> Acetyl-CoA + 3-Methyl-2-oxobutanoic acid + H2O (R01213, EC 2.3.3.13). Catalysed by 2-isopropylmalate synthase: leuA (KFZ74_11040), leuA (KFZ74_16630).
Step 2: alpha-Isopropylmalate => (2R,3S)-3-Isopropylmalate. alpha-Isopropylmalate <=> 2-Isopropylmaleate + H2O (R03968, EC 4.2.1.33). Catalysed by 3-isopropylmalate/(R)-2-methylmalate dehydratase large subunit: leuC (KFZ74_16640), leuC (KFZ74_21270); 3-isopropylmalate/(R)-2-methylmalate dehydratase small subunit: leuD (KFZ74_16645), leuD (KFZ74_21275). Then: (2R,3S)-3-Isopropylmalate <=> 2-Isopropylmaleate + H2O (R04001, EC 4.2.1.33). Catalysed by 3-isopropylmalate/(R)-2-methylmalate dehydratase large subunit: leuC; 3-isopropylmalate/(R)-2-methylmalate dehydratase small subunit: leuD.
Step 3: (2R,3S)-3-Isopropylmalate => 4-Methyl-2-oxopentanoate. (2R,3S)-3-Isopropylmalate + NAD+ <=> (2S)-2-Isopropyl-3-oxosuccinate + NADH + H+ (R04426, EC 1.1.1.85). Catalysed by 3-isopropylmalate dehydrogenase: leuB (KFZ74_16635). Then: 4-Methyl-2-oxopentanoate + CO2 <=> (2S)-2-Isopropyl-3-oxosuccinate (R01652). Non-enzymatic.

[Isoleucine biosynthesis, pyruvate => 2-oxobutanoate (module M00535, partly present)]
Step 1: Pyruvate => (R)-2-Methylmalate. Reaction R07399.
Step 2: (R)-2-Methylmalate => 2-Methylmaleate. (R)-2-Methylmalate <=> 2-Methylmaleate + H2O (R03896, EC 4.2.1.35). Catalysed by 3-isopropylmalate/(R)-2-methylmalate dehydratase large subunit: leuC; 3-isopropylmalate/(R)-2-methylmalate dehydratase small subunit: leuD.
Step 3: 2-Methylmaleate => D-erythro-3-Methylmalate. 2-Methylmaleate + H2O <=> D-erythro-3-Methylmalate (R03898, EC 4.2.1.35). Catalysed by 3-isopropylmalate/(R)-2-methylmalate dehydratase large subunit: leuC; 3-isopropylmalate/(R)-2-methylmalate dehydratase small subunit: leuD.
Step 4: D-erythro-3-Methylmalate => 2-Oxobutanoate. 2-Oxobutanoate + CO2 + NADH + H+ <=> D-erythro-3-Methylmalate + NAD+ (R00994, EC 1.1.1.85). Catalysed by 3-isopropylmalate dehydrogenase: leuB.

[Further reactions]
* L-Aspartate => 4-Phospho-L-aspartate. ATP + L-Aspartate <=> ADP + 4-Phospho-L-aspartate (R00480, EC 2.7.2.4). Catalysed by aspartate kinase: lysC (KFZ74_18335).
* 4-Phospho-L-aspartate => L-Aspartate 4-semialdehyde. L-Aspartate 4-semialdehyde + Orthophosphate + NADP+ <=> 4-Phospho-L-aspartate + NADPH + H+ (R02291, EC 1.2.1.11). Catalysed by aspartate-semialdehyde dehydrogenase: asd (KFZ74_18320).
* Links 2-Oxoglutarate + L-Phenylalanine and L-Glutamate + Phenylpyruvate. L-Phenylalanine + 2-Oxoglutarate <=> Phenylpyruvate + L-Glutamate (R00694, EC 2.6.1.1). Catalysed by aspartate aminotransferase: KFZ74_13090.
* Links 2-Oxoglutarate + L-Tyrosine and L-Glutamate + 3-(4-Hydroxyphenyl)pyruvate. L-Tyrosine + 2-Oxoglutarate <=> 3-(4-Hydroxyphenyl)pyruvate + L-Glutamate (R00734, EC 2.6.1.1). Catalysed by aspartate aminotransferase: KFZ74_13090.
* 2-Oxoglutarate => Succinyl-CoA. 2-Oxoglutarate + CoA + NAD+ <=> Succinyl-CoA + CO2 + NADH + H+ (R08549, EC 1.2.1.105). Catalysed by 2-oxoglutarate dehydrogenase E1 component: sucA (KFZ74_14160); dihydrolipoyl dehydrogenase: lpdA (KFZ74_16425); 2-oxoglutarate dehydrogenase E2 component (dihydrolipoamide succinyltransferase): odhB (KFZ74_14155).
* 2-Oxoadipate => Glutaryl-CoA. 2-Oxoadipate + CoA + NAD+ <=> Glutaryl-CoA + CO2 + NADH + H+ (R01933, EC 1.2.1.-). Catalysed by dihydrolipoyl dehydrogenase: lpdA; 2-oxoglutarate dehydrogenase E2 component (dihydrolipoamide succinyltransferase): odhB.
* Pyruvate => Acetyl-CoA. Pyruvate + CoA + NAD+ <=> Acetyl-CoA + CO2 + NADH + H+ (R00209, EC 1.2.1.104). Catalysed by pyruvate dehydrogenase E1 component: aceE (KFZ74_16435); dihydrolipoyl dehydrogenase: lpdA; pyruvate dehydrogenase E2 component (dihydrolipoyllysine-residue acetyltransferase): aceF (KFZ74_16430).
* (S)-2-Acetolactate => (R)-Acetoin. (S)-2-Acetolactate <=> (R)-Acetoin + CO2 (R02948, EC 4.1.1.5). Catalysed by acetolactate decarboxylase: budA (KFZ74_21605).
* 3-Methyl-2-oxobutanoic acid => 2-Methylpropanoyl-CoA. 3-Methyl-2-oxobutanoic acid + CoA + NAD+ <=> 2-Methylpropanoyl-CoA + CO2 + NADH + H+ (R01210, EC 1.2.1.25). Catalysed by dihydrolipoyl dehydrogenase: lpdA.
* (S)-3-Methyl-2-oxopentanoic acid => (S)-2-Methylbutanoyl-CoA. (S)-3-Methyl-2-oxopentanoic acid + CoA + NAD+ <=> (S)-2-Methylbutanoyl-CoA + CO2 + NADH + H+ (R03171, EC 1.2.1.25). Catalysed by dihydrolipoyl dehydrogenase: lpdA.
* Oxaloacetate <=> L-Aspartate. L-Aspartate + 2-Oxoglutarate <=> Oxaloacetate + L-Glutamate (R00355, EC 2.6.1.1). Catalysed by aspartate aminotransferase: KFZ74_13090.
* alpha-Isopropylmalate => (2R,3S)-3-Isopropylmalate. (2R,3S)-3-Isopropylmalate <=> alpha-Isopropylmalate (R10170, EC 4.2.1.33). Catalysed by 3-isopropylmalate/(R)-2-methylmalate dehydratase large subunit: leuC; 3-isopropylmalate/(R)-2-methylmalate dehydratase small subunit: leuD.
* (2R,3S)-3-Isopropylmalate => 4-Methyl-2-oxopentanoate. (2R,3S)-3-Isopropylmalate + NAD+ <=> 4-Methyl-2-oxopentanoate + CO2 + NADH + H+ (R10052, EC 1.1.1.85). Catalysed by 3-isopropylmalate dehydrogenase: leuB.
* 4-Methyl-2-oxopentanoate => 3-Methylbutanoyl-CoA. 4-Methyl-2-oxopentanoate + CoA + NAD+ <=> 3-Methylbutanoyl-CoA + CO2 + NADH + H+ (R01651, EC 1.2.1.25). Catalysed by dihydrolipoyl dehydrogenase: lpdA.
* 2-(2'-Methylthio)ethylmalic acid <=> 3-(2'-Methylthio)ethylmalic acid (R08620, EC 4.2.1.170). Catalysed by 3-isopropylmalate/(R)-2-methylmalate dehydratase large subunit: leuC.
* 2-(3'-Methylthio)propylmalic acid <=> 3-(3'-Methylthio)propylmalic acid (R08624, EC 4.2.1.170). Catalysed by 3-isopropylmalate/(R)-2-methylmalate dehydratase large subunit: leuC.
* 2-(4'-Methylthio)butylmalic acid <=> 3-(4'-Methylthio)butylmalic acid (R08628, EC 4.2.1.170). Catalysed by 3-isopropylmalate/(R)-2-methylmalate dehydratase large subunit: leuC.
* 2-(5'-Methylthio)pentylmalic acid <=> 3-(5'-Methylthio)pentylmalic acid (R08634, EC 4.2.1.170). Catalysed by 3-isopropylmalate/(R)-2-methylmalate dehydratase large subunit: leuC.
* 2-(6'-Methylthio)hexylmalic acid <=> 3-(6'-Methylthio)hexylmalic acid (R08641, EC 4.2.1.170). Catalysed by 3-isopropylmalate/(R)-2-methylmalate dehydratase large subunit: leuC.
* 2-(7'-Methylthio)heptylmalic acid <=> 3-(7'-Methylthio)heptylmalic acid (R08645, EC 4.2.1.170). Catalysed by 3-isopropylmalate/(R)-2-methylmalate dehydratase large subunit: leuC.

[Modules complete in this genome]
* Valine/isoleucine biosynthesis, pyruvate => valine / 2-oxobutanoate => isoleucine (M00019)
* Ornithine biosynthesis, glutamate => ornithine (M00028)
* Citrate cycle, first carbon oxidation, oxaloacetate => 2-oxoglutarate (M00010)
* Citrate cycle, second carbon oxidation, 2-oxoglutarate => oxaloacetate (M00011)
* Leucine biosynthesis, 2-oxoisovalerate => 2-oxoisocaproate (M00432)
* Pyruvate oxidation, pyruvate => acetyl-CoA (M00307)
